Biosynthesis of cofactors - Proteus mirabilis BB2000 (part 2 of 2)
KEGG pathway pmib01240
Organism: Proteus mirabilis BB2000 (Prokaryotes > Bacteria > Enterobacteria > Proteus)
Projected from a reference pathway through KEGG orthologs, so not all of it need apply to this organism.

## Ubiquinone biosynthesis, O2-independent, prokaryotes, chorismate (+ polyprenyl-PP) => ubiquinol (module M00989, complete in this genome)
7) 2-Methoxy-6-all-trans-polyprenyl-1,4-benzoquinol => 5-Methoxy-2-methyl-3-(all-trans-polyprenyl)benzene-1,4-diol. Reaction R09737 (ubiE), as in step 7 of module M00117.
8) 5-Methoxy-2-methyl-3-(all-trans-polyprenyl)benzene-1,4-diol => 3-Demethylubiquinol. 5-Methoxy-2-methyl-3-(all-trans-polyprenyl)benzene-1,4-diol + Prephenate + Acceptor <=> 3-Demethylubiquinol + Phenylpyruvate + CO2 + Reduced acceptor (R13441, EC 1.97.1.15). Catalysed by 2-(all-trans-polyprenyl)phenol 6-hydroxylase (prephenate) UbiU: BB2000_3483; 2-(all-trans-polyprenyl)phenol 6-hydroxylase (prephenate) UbiV: BB2000_3482.
9) 3-Demethylubiquinol => Ubiquinol. Reaction R12657 (ubiG), as in step 9 of module M00117.

## Pyridoxal phosphate biosynthesis, erythrose-4P => pyridoxal-P (module M00124, complete in this genome)
1) D-Erythrose 4-phosphate <=> 4-Phospho-D-erythronate. D-Erythrose 4-phosphate + NAD+ + H2O <=> 4-Phospho-D-erythronate + NADH + H+ (R01825, EC 1.2.1.72). Catalysed by D-erythrose 4-phosphate dehydrogenase: epd (BB2000_0392).
2) 4-Phospho-D-erythronate <=> 2-Oxo-3-hydroxy-4-phosphobutanoate. 4-Phospho-D-erythronate + NAD+ <=> 2-Oxo-3-hydroxy-4-phosphobutanoate + NADH + H+ (R04210, EC 1.1.1.290). Catalysed by erythronate-4-phosphate dehydrogenase: pdxB (BB2000_1898).
3) 2-Oxo-3-hydroxy-4-phosphobutanoate <=> O-Phospho-4-hydroxy-L-threonine. O-Phospho-4-hydroxy-L-threonine + 2-Oxoglutarate <=> 2-Oxo-3-hydroxy-4-phosphobutanoate + L-Glutamate (R05085, EC 2.6.1.52). Catalysed by phosphoserine aminotransferase: serC (BB2000_0783).
4) O-Phospho-4-hydroxy-L-threonine => 2-Amino-3-oxo-4-phosphonooxybutyrate. O-Phospho-4-hydroxy-L-threonine + NAD+ <=> 2-Amino-3-oxo-4-phosphonooxybutyrate + NADH + H+ (R05681, EC 1.1.1.262). Catalysed by 4-hydroxythreonine-4-phosphate dehydrogenase: pdxA (BB2000_2472).
5) 2-Amino-3-oxo-4-phosphonooxybutyrate => 3-Amino-2-oxopropyl phosphate. 2-Amino-3-oxo-4-phosphonooxybutyrate <=> 3-Amino-2-oxopropyl phosphate + CO2 (R07406, EC 1.1.1.262). Catalysed by 4-hydroxythreonine-4-phosphate dehydrogenase: pdxA.
6) 3-Amino-2-oxopropyl phosphate => Pyridoxine phosphate. 3-Amino-2-oxopropyl phosphate + 1-Deoxy-D-xylulose 5-phosphate <=> Pyridoxine phosphate + Orthophosphate + 2 H2O (R05838, EC 2.6.99.2). Catalysed by pyridoxine 5-phosphate synthase: pdxJ (BB2000_2002).
7) Pyridoxine phosphate => Pyridoxal phosphate. Pyridoxine phosphate + Oxygen <=> Hydrogen peroxide + Pyridoxal phosphate (R00278, EC 1.4.3.5). Catalysed by pyridoxamine 5'-phosphate oxidase: pdxH (BB2000_1410).

## De novo pyrimidine biosynthesis, glutamine (+ PRPP) => UMP (module M00051, complete in this genome)
1) L-Glutamine => Carbamoyl phosphate. 2 ATP + L-Glutamine + HCO3- + H2O <=> 2 ADP + Orthophosphate + L-Glutamate + Carbamoyl phosphate (R00575, EC 6.3.5.5). Catalysed by carbamoyl-phosphate synthase large subunit: carB (BB2000_0187); carbamoyl-phosphate synthase small subunit: carA (BB2000_0186).
2) Carbamoyl phosphate => N-Carbamoyl-L-aspartate. Carbamoyl phosphate + L-Aspartate <=> Orthophosphate + N-Carbamoyl-L-aspartate (R01397, EC 2.1.3.2). Catalysed by aspartate carbamoyltransferase catalytic subunit: pyrB (BB2000_3495); aspartate carbamoyltransferase regulatory subunit: pyrI (BB2000_3494).
3) N-Carbamoyl-L-aspartate => (S)-Dihydroorotate. (S)-Dihydroorotate + H2O <=> N-Carbamoyl-L-aspartate (R01993, EC 3.5.2.3). Catalysed by dihydroorotase: pyrC (BB2000_1778).
4) (S)-Dihydroorotate => Orotate. (S)-Dihydroorotate + Quinone <=> Orotate + Hydroquinone (R01868, EC 1.3.5.2). Catalysed by dihydroorotate dehydrogenase: pyrD (BB2000_0839).
5) Orotate + 5-Phospho-alpha-D-ribose 1-diphosphate => Orotidine 5'-phosphate. Orotidine 5'-phosphate + Diphosphate <=> Orotate + 5-Phospho-alpha-D-ribose 1-diphosphate (R01870, EC 2.4.2.10). Catalysed by orotate phosphoribosyltransferase: pyrE (BB2000_3162).
6) Orotidine 5'-phosphate => UMP. Orotidine 5'-phosphate <=> UMP + CO2 (R00965, EC 4.1.1.23). Catalysed by orotidine-5'-phosphate decarboxylase: pyrF (BB2000_1333).

## Pyrimidine ribonucleotide biosynthesis, UMP => UDP/UTP,CDP/CTP (module M00052, complete in this genome)
1) UMP <=> UDP. ATP + UMP <=> ADP + UDP (R00158, EC 2.7.4.22). Catalysed by uridylate kinase: pyrH (BB2000_2420).
2) UDP <=> UTP. ATP + UDP <=> ADP + UTP (R00156, EC 2.7.4.6). Catalysed by nucleoside-diphosphate kinase: ndk (BB2000_1965).
3) UTP => CTP. ATP + UTP + Ammonia <=> ADP + Orthophosphate + CTP (R00571, EC 6.3.4.2). Catalysed by CTP synthase: pyrG (BB2000_0370). Alternatively: ATP + UTP + L-Glutamine + H2O <=> ADP + Orthophosphate + CTP + L-Glutamate (R00573, EC 6.3.4.2). Catalysed by CTP synthase: pyrG.
4) CTP <=> CDP. ATP + CDP <=> ADP + CTP (R00570, EC 2.7.4.6). Catalysed by nucleoside-diphosphate kinase: ndk.

## Pantothenate biosynthesis, valine/L-aspartate => pantothenate (module M00119, complete in this genome)
1) L-Valine <=> 3-Methyl-2-oxobutanoic acid. L-Valine + 2-Oxoglutarate <=> 3-Methyl-2-oxobutanoic acid + L-Glutamate (R01214, EC 2.6.1.42). Catalysed by branched-chain amino acid aminotransferase: ilvE (BB2000_3333).
2) 3-Methyl-2-oxobutanoic acid => 2-Dehydropantoate. 5,10-Methylenetetrahydrofolate + 3-Methyl-2-oxobutanoic acid + H2O <=> Tetrahydrofolate + 2-Dehydropantoate (R01226, EC 2.1.2.11). Catalysed by 3-methyl-2-oxobutanoate hydroxymethyltransferase: panB (BB2000_0355).
3) 2-Dehydropantoate => (R)-Pantoate. (R)-Pantoate + NADP+ <=> 2-Dehydropantoate + NADPH + H+ (R02472, EC 1.1.1.169). Catalysed by 2-dehydropantoate 2-reductase: panE (BB2000_0260).
4) New starting compound: L-Aspartate => beta-Alanine. L-Aspartate <=> beta-Alanine + CO2 (R00489, EC 4.1.1.11). Catalysed by aspartate 1-decarboxylase: panD (BB2000_0353).
5) (R)-Pantoate + beta-Alanine => Pantothenate. ATP + (R)-Pantoate + beta-Alanine <=> AMP + Diphosphate + Pantothenate (R02473, EC 6.3.2.1). Catalysed by pantoate--beta-alanine ligase: panC (BB2000_0354).

## Coenzyme A biosynthesis, pantothenate => CoA (module M00120, complete in this genome)
1) Pantothenate => D-4'-Phosphopantothenate. ATP + Pantothenate <=> ADP + D-4'-Phosphopantothenate (R03018, EC 2.7.1.33). Catalysed by type I pantothenate kinase: coaA (BB2000_3274).
2) D-4'-Phosphopantothenate => (R)-4'-Phosphopantothenoyl-L-cysteine. CTP + D-4'-Phosphopantothenate + L-Cysteine <=> CMP + Diphosphate + (R)-4'-Phosphopantothenoyl-L-cysteine (R04231, EC 6.3.2.5). Catalysed by phosphopantothenoylcysteine decarboxylase / phosphopantothenate---cysteine ligase: coaBC (BB2000_3165).
3) (R)-4'-Phosphopantothenoyl-L-cysteine => Pantetheine 4'-phosphate. (R)-4'-Phosphopantothenoyl-L-cysteine <=> Pantetheine 4'-phosphate + CO2 (R03269, EC 4.1.1.36). Catalysed by phosphopantothenoylcysteine decarboxylase / phosphopantothenate---cysteine ligase: coaBC.
4) Pantetheine 4'-phosphate => Dephospho-CoA. ATP + Pantetheine 4'-phosphate <=> Diphosphate + Dephospho-CoA (R03035, EC 2.7.7.3). Catalysed by pantetheine-phosphate adenylyltransferase: coaD (BB2000_3175).
5) Dephospho-CoA => CoA. ATP + Dephospho-CoA <=> ADP + CoA (R00130, EC 2.7.1.24). Catalysed by dephospho-CoA kinase: coaE (BB2000_2128).

## Biotin biosynthesis, pimeloyl-ACP/CoA => biotin (module M00123, complete in this genome)
1) Pimeloyl-[acyl-carrier protein] => 8-Amino-7-oxononanoate. Pimeloyl-[acyl-carrier protein] + L-Alanine <=> 8-Amino-7-oxononanoate + Acyl-carrier protein + CO2 (R10124, EC 2.3.1.47). Catalysed by 8-amino-7-oxononanoate synthase: bioF (BB2000_0680).
2) New starting compound: Pimeloyl-CoA => 8-Amino-7-oxononanoate. Pimeloyl-CoA + L-Alanine <=> 8-Amino-7-oxononanoate + CoA + CO2 (R03210, EC 2.3.1.47). Catalysed by 8-amino-7-oxononanoate synthase: bioF.
3) 8-Amino-7-oxononanoate => 7,8-Diaminononanoate. S-Adenosyl-L-methionine + 8-Amino-7-oxononanoate <=> S-Adenosyl-4-methylthio-2-oxobutanoate + 7,8-Diaminononanoate (R03231, EC 2.6.1.62). Catalysed by adenosylmethionine---8-amino-7-oxononanoate aminotransferase: bioA (BB2000_0678).
4) 7,8-Diaminononanoate => Dethiobiotin. ATP + 7,8-Diaminononanoate + CO2 <=> ADP + Orthophosphate + Dethiobiotin (R03182, EC 6.3.3.3). Catalysed by dethiobiotin synthetase: bioD (BB2000_0682), bioD (BB2000_1310).
5) Dethiobiotin => Biotin. Dethiobiotin + Sulfur donor + 2 S-Adenosyl-L-methionine + 2 e- + 2 H+ <=> Biotin + 2 L-Methionine + 2 5'-Deoxyadenosine (R01078, EC 2.8.1.6). Catalysed by biotin synthase: bioB (BB2000_0679).

## Molybdenum cofactor biosynthesis, GTP => molybdenum cofactor (module M00880, complete in this genome)
1) GTP => (8S)-3',8-Cyclo-7,8-dihydroguanosine 5'-triphosphate. GTP + S-Adenosyl-L-methionine + Reduced acceptor <=> (8S)-3',8-Cyclo-7,8-dihydroguanosine 5'-triphosphate + 5'-Deoxyadenosine + L-Methionine + Acceptor (R09394, EC 4.1.99.22). Catalysed by GTP 3',8-cyclase: moaA (BB2000_0686).
2) (8S)-3',8-Cyclo-7,8-dihydroguanosine 5'-triphosphate => Precursor Z. (8S)-3',8-Cyclo-7,8-dihydroguanosine 5'-triphosphate + H2O <=> Precursor Z + Diphosphate (R11372, EC 4.6.1.17). Catalysed by cyclic pyranopterin monophosphate synthase: moaC (BB2000_0687).
3) Precursor Z => Molybdopterin. Precursor Z + 2 Thiocarboxy-[sulfur-carrier protein] <=> Molybdopterin + 2 Sulfur-carrier protein (R09395, EC 2.8.1.12). Catalysed by molybdopterin synthase catalytic subunit: moaE (BB2000_0689).
4) Molybdopterin => Adenylated molybdopterin. ATP + Molybdopterin <=> Diphosphate + Adenylated molybdopterin (R09726, EC 2.7.7.75). Catalysed by molybdopterin adenylyltransferase: mogA (BB2000_0173).
5) Adenylated molybdopterin => Molybdoenzyme molybdenum cofactor. Adenylated molybdopterin + Molybdate <=> Molybdoenzyme molybdenum cofactor + AMP + H2O (R09735, EC 2.10.1.1). Catalysed by molybdopterin molybdotransferase: moeA (BB2000_0709).

## Adenine ribonucleotide biosynthesis, IMP => ADP,ATP (module M00049, complete in this genome)
1) IMP => N6-(1,2-Dicarboxyethyl)-AMP. GTP + IMP + L-Aspartate <=> GDP + Orthophosphate + N6-(1,2-Dicarboxyethyl)-AMP (R01135, EC 6.3.4.4). Catalysed by adenylosuccinate synthase: purA (BB2000_3409).
2) N6-(1,2-Dicarboxyethyl)-AMP => AMP. N6-(1,2-Dicarboxyethyl)-AMP <=> Fumarate + AMP (R01083, EC 4.3.2.2). Catalysed by adenylosuccinate lyase: purB (BB2000_1007), BB2000_2994.
3) AMP => ADP. ATP + AMP <=> 2 ADP (R00127, EC 2.7.4.3). Catalysed by adenylate kinase: adk (BB2000_2316).
4) ADP => ATP. ATP + NDP <=> ADP + Nucleoside triphosphate (R00331, EC 2.7.4.6). Catalysed by nucleoside-diphosphate kinase: ndk.

## C1-unit interconversion, prokaryotes (module M00140, complete in this genome)
1) Tetrahydrofolate => 5,10-Methylenetetrahydrofolate. 5,10-Methylenetetrahydrofolate + Glycine + H2O <=> Tetrahydrofolate + L-Serine (R00945, EC 2.1.2.1). Catalysed by glycine hydroxymethyltransferase: glyA (BB2000_1983).
2) 5,10-Methylenetetrahydrofolate <=> 5,10-Methenyltetrahydrofolate. 5,10-Methylenetetrahydrofolate + NADP+ <=> 5,10-Methenyltetrahydrofolate + NADPH (R01220, EC 1.5.1.5). Catalysed by methylenetetrahydrofolate dehydrogenase (NADP+) / methenyltetrahydrofolate cyclohydrolase: folD (BB2000_2287).
3) 5,10-Methenyltetrahydrofolate <=> 10-Formyltetrahydrofolate. 5,10-Methenyltetrahydrofolate + H2O <=> 10-Formyltetrahydrofolate + H+ (R01655, EC 3.5.4.9). Catalysed by methylenetetrahydrofolate dehydrogenase (NADP+) / methenyltetrahydrofolate cyclohydrolase: folD.
4) 10-Formyltetrahydrofolate => Tetrahydrofolate. Tetrahydrofolate + Formate + ATP <=> ADP + Orthophosphate + 10-Formyltetrahydrofolate (R00943, EC 6.3.4.3). Catalysed by formate--tetrahydrofolate ligase: fhs (BB2000_0740).

## Lipoic acid biosynthesis, plants and bacteria, octanoyl-ACP => dihydrolipoyl-E2/H (module M00881, complete in this genome)
1) Octanoyl-[acp] => [Lipoyl-carrier protein E2]-N6-octanoyl-L-lysine. Octanoyl-[acp] + Lipoyl-carrier protein E2 <=> [Lipoyl-carrier protein E2]-N6-octanoyl-L-lysine + Acyl-carrier protein (R12427, EC 2.3.1.181). Catalysed by lipoyl(octanoyl) transferase: lipB (BB2000_0566).
2) [Lipoyl-carrier protein E2]-N6-octanoyl-L-lysine => Enzyme N6-(dihydrolipoyl)lysine. [Lipoyl-carrier protein E2]-N6-octanoyl-L-lysine + [Fe-S] cluster scaffold protein carrying a [4Fe-4S]2+ cluster + 2 S-Adenosyl-L-methionine + 2 Reduced [2Fe-2S] ferredoxin + 8 H+ <=> Enzyme N6-(dihydrolipoyl)lysine + [Fe-S] cluster scaffold protein + 2 Hydrogen sulfide + 4 Fe2+ + 2 L-Methionine + 2 5'-Deoxyadenosine + 2 Oxidized [2Fe-2S] ferredoxin (R12423, EC 2.8.1.8). Catalysed by lipoyl synthase: lipA (BB2000_0565).
3) From the substrate of step 1: Octanoyl-[acp] => [Glycine cleavage system H]-N6-octanoyl-L-lysine. Octanoyl-[acp] + Glycine cleavage system H <=> [Glycine cleavage system H]-N6-octanoyl-L-lysine + Acyl-carrier protein (R12428, EC 2.3.1.181). Catalysed by lipoyl(octanoyl) transferase: lipB.
4) [Glycine cleavage system H]-N6-octanoyl-L-lysine => Dihydrolipoylprotein. [Glycine cleavage system H]-N6-octanoyl-L-lysine + [Fe-S] cluster scaffold protein carrying a [4Fe-4S]2+ cluster + 2 S-Adenosyl-L-methionine + 2 Reduced [2Fe-2S] ferredoxin + 8 H+ <=> Dihydrolipoylprotein + [Fe-S] cluster scaffold protein + 2 Hydrogen sulfide + 4 Fe2+ + 2 L-Methionine + 2 5'-Deoxyadenosine + 2 Oxidized [2Fe-2S] ferredoxin (R12424, EC 2.8.1.8). Catalysed by lipoyl synthase: lipA.

## Glutathione biosynthesis, glutamate => glutathione (module M00118, complete in this genome)
1) L-Glutamate => gamma-L-Glutamyl-L-cysteine. ATP + L-Glutamate + L-Cysteine <=> ADP + Orthophosphate + gamma-L-Glutamyl-L-cysteine (R00894, EC 6.3.2.2). Catalysed by glutamate---cysteine ligase: gshA (BB2000_0517).
2) gamma-L-Glutamyl-L-cysteine => Glutathione. ATP + gamma-L-Glutamyl-L-cysteine + Glycine <=> ADP + Orthophosphate + Glutathione (R00497, EC 6.3.2.3). Catalysed by glutathione synthase: gshB (BB2000_0472).

## Further reactions
  Cob(II)yrinate a,c diamide => Adenosyl cobyrinate a,c diamide. 2 ATP + 2 Cob(II)yrinate a,c diamide + [Reduced NADPH---hemoprotein reductase] <=> 2 Triphosphate + 2 Adenosyl cobyrinate a,c diamide + [Oxidized NADPH---hemoprotein reductase] (R12184, EC 2.5.1.17). Catalysed by cob(I)alamin adenosyltransferase: btuR (BB2000_1357).
  Coproporphyrin III => Fe-coproporphyrin III. Fe-coproporphyrin III + 2 H+ <=> Coproporphyrin III + Fe2+ (R11329, EC 4.99.1.9). Catalysed by protoporphyrin/coproporphyrin ferrochelatase: hemH.
  Nicotinate D-ribonucleotide => Deamino-NAD+. ATP + Nicotinate D-ribonucleotide <=> Diphosphate + Deamino-NAD+ (R03005, EC 2.7.7.18). Catalysed by nicotinate-nucleotide adenylyltransferase: nadD (BB2000_0575).
  Deamino-NAD+ => NAD+. ATP + Deamino-NAD+ + L-Glutamine + H2O <=> AMP + Diphosphate + NAD+ + L-Glutamate (R00257, EC 6.3.5.1). Catalysed by NAD+ synthase (glutamine-hydrolysing): nadE (BB2000_1987).
  D-Glucose 1-phosphate => UDP-glucose. UTP + D-Glucose 1-phosphate <=> Diphosphate + UDP-glucose (R00289, EC 2.7.7.9). Catalysed by UTP--glucose-1-phosphate uridylyltransferase: galU (BB2000_1522), galU (BB2000_3116).
  UDP-glucose => UDP-glucuronate. UDP-glucose + H2O + 2 NAD+ <=> UDP-glucuronate + 2 NADH + 2 H+ (R00286, EC 1.1.1.22). Catalysed by UDPglucose 6-dehydrogenase: ugd (BB2000_3201).
  Thiamin monophosphate => Thiamine. Thiamin monophosphate + H2O <=> Thiamine + Orthophosphate (R02135, EC 3.1.3.1). Catalysed by alkaline phosphatase: phoA.
  3-Aminopropanal => beta-Alanine. 3-Aminopropanal + NAD+ + H2O <=> beta-Alanine + NADH + H+ (R00904, EC 1.2.1.3). Catalysed by aldehyde dehydrogenase (NAD+): aldB (BB2000_2185).
  8-Amino-7-(carboxyamino)nonanoate => Dethiobiotin. 8-Amino-7-(carboxyamino)nonanoate + ATP <=> Dethiobiotin + ADP + Orthophosphate (R12934, EC 6.3.3.3). Catalysed by dethiobiotin synthetase: bioD.
  Chorismate => 4-Amino-4-deoxychorismate. Chorismate + L-Glutamine <=> 4-Amino-4-deoxychorismate + L-Glutamate (R01716, EC 2.6.1.85). Catalysed by para-aminobenzoate synthetase component II: pabA (BB2000_2831); para-aminobenzoate synthetase component I: pabB (BB2000_1695).
  4-Amino-4-deoxychorismate => 4-Aminobenzoate. 4-Amino-4-deoxychorismate <=> 4-Aminobenzoate + Pyruvate (R05553, EC 4.1.3.38). Catalysed by 4-amino-4-deoxychorismate lyase: pabC (BB2000_0982).
  Phylloquinone => Phylloquinol. Phylloquinone + NADH + H+ <=> Phylloquinol + NAD+ (R03816, EC 1.6.5.2). Catalysed by NAD(P)H dehydrogenase (quinone): BB2000_1018.
  Heme => Heme O. Heme + H2O + trans,trans-Farnesyl diphosphate <=> Heme O + Diphosphate (R07411, EC 2.5.1.141). Catalysed by heme o synthase: cyoE (BB2000_0263).
  GTP => 7,8-Dihydroneopterin 3'-triphosphate. GTP + H2O <=> 7,8-Dihydroneopterin 3'-triphosphate + Formate (R00424, EC 3.5.4.16). Catalysed by GTP cyclohydrolase IA: folE.
  7,8-Dihydroneopterin 3'-triphosphate => 6-Pyruvoyltetrahydropterin. 7,8-Dihydroneopterin 3'-triphosphate <=> 6-Pyruvoyltetrahydropterin + Triphosphate (R04286, EC 4.2.3.12). Catalysed by 6-pyruvoyltetrahydropterin/6-carboxytetrahydropterin synthase: BB2000_2383.
  4-Methyl-5-(2-phosphooxyethyl)thiazole + 4-Amino-5-hydroxymethyl-2-methylpyrimidine diphosphate => Thiamin monophosphate. 4-Amino-5-hydroxymethyl-2-methylpyrimidine diphosphate + 4-Methyl-5-(2-phosphooxyethyl)thiazole <=> Diphosphate + Thiamin monophosphate (R03223, EC 2.5.1.3). Catalysed by thiamine-phosphate pyrophosphorylase: thiE.
  Menaquinone => Menaquinol. Menaquinone + H+ + NADH <=> Menaquinol + NAD+ (R02964, EC 1.6.5.2). Catalysed by NAD(P)H dehydrogenase (quinone): BB2000_1018.
  NAD+ => NADP+. ATP + NAD+ <=> ADP + NADP+ (R00104, EC 2.7.1.23). Catalysed by NAD+ kinase: ppnK (BB2000_2017).
  6-Hydroxymethyl-7,8-dihydropterin diphosphate => N-[(7,8-Dihydropterin-6-yl)methyl]-4-(beta-D-ribofuranosyl)aniline 5'-phosphate. 6-Hydroxymethyl-7,8-dihydropterin diphosphate + 4-(beta-D-Ribofuranosyl)aniline 5'-phosphate <=> N-[(7,8-Dihydropterin-6-yl)methyl]-4-(beta-D-ribofuranosyl)aniline 5'-phosphate + Diphosphate (R10339, EC 2.5.1.105). Catalysed by 7,8-dihydropterin-6-yl-methyl-4-(beta-D-ribofuranosyl)aminobenzene 5'-phosphate synthase: BB2000_1702.
  Dihydrofolate <=> Folate. Dihydrofolate + NAD+ <=> Folate + NADH + H+ (R02235, EC 1.5.1.3). Catalysed by dihydrofolate reductase: folA.
  Folate => Tetrahydrofolate. Tetrahydrofolate + 2 NAD+ <=> Folate + 2 NADH + 2 H+ (R00937, EC 1.5.1.3). Catalysed by dihydrofolate reductase: folA.
  Tetrahydrofolate <=> THF-L-glutamate. ATP + Tetrahydrofolate + L-Glutamate <=> ADP + Orthophosphate + THF-L-glutamate (R00942, EC 6.3.2.17). Catalysed by dihydrofolate synthase / folylpolyglutamate synthase: folC.
  Folate => Tetrahydrofolate. Tetrahydrofolate + 2 NADP+ <=> Folate + 2 NADPH + 2 H+ (R00940, EC 1.5.1.3). Catalysed by dihydrofolate reductase: folA.
  Dihydrofolate <=> Folate. Dihydrofolate + NADP+ <=> Folate + NADPH + H+ (R02236, EC 1.5.1.3). Catalysed by dihydrofolate reductase: folA.
  UDP-glucuronate <=> UDP-D-galacturonate (R01385, EC 5.1.3.6). Catalysed by UDP-glucuronate 4-epimerase: wbnF (BB2000_1521).
  4-Amino-5-hydroxymethyl-2-methylpyrimidine => 4-Amino-2-methyl-5-(phosphooxymethyl)pyrimidine. ATP + 4-Amino-5-hydroxymethyl-2-methylpyrimidine <=> ADP + 4-Amino-2-methyl-5-(phosphooxymethyl)pyrimidine (R03471, EC 2.7.1.49). Catalysed by hydroxymethylpyrimidine/phosphomethylpyrimidine kinase: thiD.
  Enzyme N6-(dihydrolipoyl)lysine <=> Enzyme N6-(lipoyl)lysine. Enzyme N6-(dihydrolipoyl)lysine + NAD+ <=> Enzyme N6-(lipoyl)lysine + NADH + H+ (R07618, EC 1.8.1.4). Catalysed by dihydrolipoyl dehydrogenase: lpdA (BB2000_2118).
  Pyridoxal <=> Pyridoxal phosphate. ATP + Pyridoxal <=> ADP + Pyridoxal phosphate (R00174, EC 2.7.1.35). Catalysed by pyridoxine kinase: pdxY (BB2000_1408).
  L-Methionine => S-Adenosyl-L-methionine. Orthophosphate + Diphosphate + S-Adenosyl-L-methionine <=> ATP + L-Methionine + H2O (R00177, EC 2.5.1.6). Catalysed by S-adenosylmethionine synthetase: metK (BB2000_2168).
  Nicotinamide => Nicotinate. Nicotinamide + H2O <=> Nicotinate + Ammonia (R01268, EC 3.5.1.19). Catalysed by nicotinamidase/pyrazinamidase: pncA (BB2000_1534).
  Nicotinate => Nicotinate D-ribonucleotide. Nicotinate D-ribonucleotide + Diphosphate + ADP + Orthophosphate <=> Nicotinate + 5-Phospho-alpha-D-ribose 1-diphosphate + ATP + H2O + H+ (R01724, EC 6.3.4.21). Catalysed by nicotinate phosphoribosyltransferase: pncB (BB2000_0837).
  Cob(I)alamin => Cobamide coenzyme. ATP + Cob(I)alamin <=> Triphosphate + Cobamide coenzyme (R01492, EC 2.5.1.17). Catalysed by cob(I)alamin adenosyltransferase: btuR.
  Pyridoxine <=> Pyridoxine phosphate. ATP + Pyridoxine <=> ADP + Pyridoxine phosphate (R01909, EC 2.7.1.35). Catalysed by pyridoxine kinase: pdxY.
  L-Cysteine => [Enzyme]-S-sulfanylcysteine. [Enzyme]-cysteine + L-Cysteine <=> [Enzyme]-S-sulfanylcysteine + L-Alanine (R07460, EC 2.8.1.7). Catalysed by cysteine desulfurase: iscS (BB2000_1976).
  Octanoic acid => [Lipoyl-carrier protein E2]-N6-octanoyl-L-lysine. ATP + Octanoic acid + Lipoyl-carrier protein E2 <=> [Lipoyl-carrier protein E2]-N6-octanoyl-L-lysine + AMP + Diphosphate (R12429, EC 6.3.1.20). Catalysed by lipoate---protein ligase: lplA (BB2000_1088).
  7,8-Dihydrobiopterin => Tetrahydrobiopterin. Tetrahydrobiopterin + NADP+ <=> 7,8-Dihydrobiopterin + NADPH + H+ (R11765, EC 1.5.1.3). Catalysed by dihydrofolate reductase: folA.
  THF-polyglutamate <=> THF-polyglutamate. ATP + THF-polyglutamate(n) + L-Glutamate <=> ADP + Orthophosphate + THF-polyglutamate(n+1) (R04241, EC 6.3.2.17). Catalysed by dihydrofolate synthase / folylpolyglutamate synthase: folC.

## Other genes on the map
  BB2000_3484: lipid carrier protein [K24843]

## Modules complete in this genome
  Riboflavin biosynthesis, plants and bacteria, GTP => riboflavin/FMN/FAD (M00125)
  Tetrahydrofolate biosynthesis, GTP => THF (M00126)
  Thiamine biosynthesis, prokaryotes, AIR (+ DXP/tyrosine) => TMP/TPP (M00127)
  Adenine ribonucleotide biosynthesis, IMP => ADP,ATP (M00049)
  De novo pyrimidine biosynthesis, glutamine (+ PRPP) => UMP (M00051)
  Pyrimidine ribonucleotide biosynthesis, UMP => UDP/UTP,CDP/CTP (M00052)
  C1-unit interconversion, prokaryotes (M00140)
  Menaquinone biosynthesis, chorismate (+ polyprenyl-PP) => menaquinol (M00116)
  Ubiquinone biosynthesis, prokaryotes, chorismate (+ polyprenyl-PP) => ubiquinol (M00117)
  Glutathione biosynthesis, glutamate => glutathione (M00118)
  Pantothenate biosynthesis, valine/L-aspartate => pantothenate (M00119)
  Coenzyme A biosynthesis, pantothenate => CoA (M00120)
  Heme biosynthesis, plants and bacteria, glutamate => heme (M00121)
  Biotin biosynthesis, pimeloyl-ACP/CoA => biotin (M00123)
  Pyridoxal phosphate biosynthesis, erythrose-4P => pyridoxal-P (M00124)
  Pimeloyl-ACP biosynthesis, BioC-BioH pathway, malonyl-ACP => pimeloyl-ACP (M00572)
  Siroheme biosynthesis, glutamyl-tRNA => siroheme (M00846)
  Lipoic acid biosynthesis, plants and bacteria, octanoyl-ACP => dihydrolipoyl-E2/H (M00881)
  Molybdenum cofactor biosynthesis, GTP => molybdenum cofactor (M00880)
  Ubiquinone biosynthesis, O2-independent, prokaryotes, chorismate (+ polyprenyl-PP) => ubiquinol (M00989)
